filtered-Reactions.tbl (DriesClose/Validation-PaRMMoSaHN): 6-hydroxymethyl-dihydropterin diphosphate biosynthesis I
Organism: an organism or community that the file does not name
7 reactions and 1 gene.

reaction | equation | compartment | EC | gene rule | PMID
rxn00299_c0: GTP 7,8-8,9-dihydrolase | H2O + GTP → 2 H+ + Formate + 7,8-Dihydroneopterin 3'-triphosphate | cytosol | 3.5.4.16 | KDHFCO_07010 | -
rxn03419_c0: formamidopyrimidine nucleoside triphosphate amidohydrolase | H2O + Formamidopyrimidine nucleoside triphosphate ⇌ H+ + Formate + 2,5-Diaminopyrimidine nucleoside triphosphate | cytosol | 3.5.4.16 | KDHFCO_07010 | -
rxn03421_c0: 2,5-Diaminopyrimidine nucleoside triphosphate mutase | 2,5-Diaminopyrimidine nucleoside triphosphate ⇌ 2,5-Diamino-6-(5'-triphosphoryl-3',4'-trihydroxy-2'-oxopentyl)- amino-4-oxopyrimidine | cytosol | 3.5.4.16 | KDHFCO_07010 | -
rxn03174_c0: 2-Amino-4-hydroxy-6-(erythro-1,2,3-trihydroxypropyl) dihydropteridine triphosphate hydrolase | 2,5-Diamino-6-(5'-triphosphoryl-3',4'-trihydroxy-2'-oxopentyl)- amino-4-oxopyrimidine → H2O + 7,8-Dihydroneopterin 3'-triphosphate | cytosol | 3.5.4.16 | KDHFCO_07010 | -
rxn00302_c0: GTP 8,9-hydrolase | H2O + GTP → H+ + Formamidopyrimidine nucleoside triphosphate | cytosol | 3.5.4.16 | KDHFCO_07010 | -
rxn02503_c0: ATP:2-amino-4-hydroxy-6-hydroxymethyl-7,8-dihydropteridine 6'-pyrophosphotransferase | ATP + 6-hydroxymethyl dihydropterin → H+ + AMP + 2-Amino-4-hydroxy-6-hydroxymethyl-7-8-dihydropteridinediphosphate | cytosol | 2.7.6.3 | KDHFCO_07010 | -
rxn45543_c0: 2-amino-4-hydroxy-6-hydroxymethyldihydropteridine diphosphokinase | ATP + 2-amino-6-[1-hydroxyethyl]-7-methyl-7,8-dihydropterin → 2 H+ + AMP + [1-(2-amino-7-methyl-4-oxo-7,8-dihydro-3H-pteridin-6-yl)]ethyl diphosphate | cytosol | 2.7.6.3 | KDHFCO_07010 | -